Path2Models BMID000000142029: Glucosinolate biosynthesis
Organism: Shewanella baltica (strain OS678)
4 reactions and 4 genes.
The model assigns no subsystems; reactions are grouped by the KEGG pathway of their KEGG reaction, so a group may be only a fragment of its pathway. Arrows are two-way because the pipeline did not curate directions.

reaction | equation | compartment | EC | gene rule | PMID
L-methionine:2-oxo-acid aminotransferase | 4-methylthio-2-oxobutanoate + an L-amino acid ⇌ a 2-oxocarboxylate + L-methionine zwitterion | intracellular | 2.6.1.-, 2.6.1.88 | - | -
L-Valine:2-oxoglutarate aminotransferase | 3-methyl-2-oxobutanoate + L-glutamate ⇌ L-valine zwitterion + 2-oxoglutarate | intracellular | 2.6.1.42, 2.6.1.6 | SBAL678_RS44400 [Sbal678_4180] or SBAL678_RS34315 [Sbal678_2189] or SBAL678_RS36345 [Sbal678_2599] or MetaCyc_GJDB_4309_MONOMER | -
L-Isoleucine:2-oxoglutarate aminotransferase | 2-oxoglutarate + L-isoleucine zwitterion ⇌ (S)-3-methyl-2-oxovalerate + L-glutamate | intracellular | 2.6.1.42, 2.6.1.67 | SBAL678_RS44400 [Sbal678_4180] or SBAL678_RS36345 [Sbal678_2599] or MetaCyc_GJDB_4309_MONOMER | -
L-Leucine:2-oxoglutarate aminotransferase | 4-methyl-2-oxopentanoate + L-glutamate ⇌ L-leucine zwitterion + 2-oxoglutarate | intracellular | 2.6.1.42, 2.6.1.6, 2.6.1.67 | SBAL678_RS44400 [Sbal678_4180] or SBAL678_RS36345 [Sbal678_2599] or MetaCyc_GJDB_4309_MONOMER | -